Generated from BioCyc Pathway/Genome Database (SMRUCC/GCModeller): PWY-7176, PWY0-162, PWY-7208, PWY-7211
Organism: an organism or community that the file does not name
4 reactions and 4 genes.

1. ATP:nucleoside-phosphate phosphotransferase (RXN-12002), EC 2.7.4.14, 2.7.4.22
   ATP + UMP → ADP + UDP  (CCO-CYTOSOL)
   Genes: (XC_2867) or (XC_1923)

2. ATP:nucleoside-diphosphate phosphatransferase (UDPKIN-RXN), EC 2.7.4.6
   UDP + ATP → UTP + ADP  (CCO-CYTOSOL)
   Genes: XC_2203

3. UTP:ammonia ligase(ADP-forming) (CTPSYN-RXN), EC 6.3.4.2
   ATP + UTP + L-glutamine + H2O → 2 H+ + ADP + phosphate + CTP + L-glutamate  (CCO-CYTOSOL)
   Genes: XC_2534

4. UTP:ammonia ligase(ADP-forming) (RXN-14325)
   ATP + UTP + ammonium ⇌ ADP + phosphate + CTP + 2 H+  (CCO-CYTOSOL)
   Genes: XC_2534